One subsystem of Path2Models BMID000000142101, a genome-scale metabolic model of Chlamydia psittaci 01DC11: 10 reactions and 3 genes.
The model assigns no subsystems; reactions are grouped by the KEGG pathway of their KEGG reaction, so a group may be only a fragment of its pathway. Arrows are two-way because the pipeline did not curate directions.

1. dihydrofolate:NAD+ oxidoreductase, EC 1.5.1.3
   H(+) + NADH(2-) + folate ⇌ dihydrofolate(2-) + NAD(+)  (intracellular)
   Genes: CPS0A_1081

2. 5,6,7,8-tetrahydrofolate:NAD+ oxidoreductase, EC 1.5.1.3
   H(+) + NADH(2-) + dihydrofolate(2-) ⇌ (6S)-5,6,7,8-tetrahydrofolate + NAD(+)  (intracellular)
   Genes: CPS0A_1081

3. 5,6,7,8-tetrahydrofolate:NAD+ oxidoreductase, EC 1.5.1.3
   2 H(+) + 2 NADH(2-) + folate ⇌ (6S)-5,6,7,8-tetrahydrofolate + 2 NAD(+)  (intracellular)
   Genes: CPS0A_1081

4. 5,6,7,8-tetrahydrofolate:NADP+ oxidoreductase, EC 1.5.1.3
   H(+) + dihydrofolate(2-) + NADPH ⇌ NADP(+) + (6S)-5,6,7,8-tetrahydrofolate  (intracellular)
   Genes: CPS0A_1081

5. dihydrofolate:NADP+ oxidoreductase, EC 1.5.1.3
   H(+) + NADPH + folate ⇌ dihydrofolate(2-) + NADP(+)  (intracellular)
   Genes: CPS0A_1081

6. 5,6,7,8-tetrahydrofolate:NADP+ oxidoreductase, EC 1.5.1.3
   2 H(+) + 2 NADPH + folate ⇌ 2 NADP(+) + (6S)-5,6,7,8-tetrahydrofolate  (intracellular)
   Genes: CPS0A_1081

7. ATP:2-amino-4-hydroxy-6-hydroxymethyl-7,8-dihydropteridine 6'-pyrophosphotransferase, EC 2.7.6.3
   H(+) + 2-Amino-4-hydroxy-6-hydroxymethyl-7,8-dihydropteridine diphosphate + AMP ⇌ ATP + 2-amino-6-(hydroxymethyl)-7,8-dihydropteridin-4-ol  (intracellular)
   Genes: CPS0A_1082

8. 2-amino-4-hydroxy-6-hydroxymethyl-7,8-dihydropteridine:4-aminobenzoate 2-amino-4-hydroxydihydropteridine-6-methenyltransferase, EC 2.5.1.15
   H2O + 7,8-dihydropteroate ⇌ 4-aminobenzoate + 2-amino-6-(hydroxymethyl)-7,8-dihydropteridin-4-ol  (intracellular)
   Genes: CPS0A_1082

9. 2-amino-4-hydroxy-6-(D-erythro-1,2,3-trihydroxypropyl)-7,8-dihydropteridine glycolaldehyde-lyase, EC 4.1.2.25
   7,8-dihydroneopterin ⇌ glycolaldehyde + 2-amino-6-(hydroxymethyl)-7,8-dihydropteridin-4-ol  (intracellular)
   Genes: CPS0A_1083

10. 2-amino-4-hydroxy-6-hydroxymethyl-7,8-dihydropteridine-diphosphate:4-aminobenzoate 2-amino-4-hydroxydihydropteridine-6-methenyltransferase, EC 2.5.1.15
   2-Amino-4-hydroxy-6-hydroxymethyl-7,8-dihydropteridine diphosphate + 4-aminobenzoate ⇌ diphosphate(3-) + 7,8-dihydropteroate  (intracellular)
   Genes: CPS0A_1082

Subsystem: Folate biosynthesis